One subsystem of GCA_001077535.2 (dienerlab/2026_strain_course), a genome-scale metabolic model of an organism or community that the file does not name: 6 reactions and 2 genes.

1. N-acetyl-D-glucosamine 2-epimerase, EC 5.1.3.8
   N-Acetyl-D-glucosamine <=> N-Acetyl-D-mannosamine  (cytosol)
   Genes: CP011968_1_1508

2. N-Acetylneuraminate pyruvate-lyase (N-acetyl-D-mannosamine-forming), EC 4.1.3.3
   Neu5Ac <=> Pyruvate + N-Acetyl-D-mannosamine  (cytosol)
   Genes: CP011968_1_2190

3. N-Acetylneuraminate pyruvate-lyase (N-acetyl-D-mannosamine-forming), EC 4.1.3.3
   5-acetamido-3,5-dideoxy-D-glycero-alpha-D-galacto-non-2-ulopyranosonate <=> Pyruvate + N-Acetyl-D-mannosamine  (cytosol)
   Genes: CP011968_1_2190

4. N-Acetylneuraminate pyruvate-lyase (N-acetyl-D-mannosamine-forming), EC 4.1.3.3
   5-acetamido-3,5-dideoxy-D-glycero-beta-D-galacto-non-2-ulopyranosonate <=> Pyruvate + N-Acetyl-D-mannosamine  (cytosol)
   Genes: CP011968_1_2190

5. N-acetyl-D-glucosamine 2-epimerase, EC 5.1.3.8
   N-Acetyl-beta-D-glucosamine <=> N-Acetyl-D-mannosamine  (cytosol)
   Genes: CP011968_1_1508

6. N-Acyl-D-glucosamine 2-epimerase, EC 5.1.3.8
   N-Acyl-D-glucosamine <=> N-Acyl-D-mannosamine  (cytosol)
   Genes: CP011968_1_1508

Subsystem: N-acetylneuraminate and N-acetylmannosamine degradation II